Lysine biosynthesis in Rhodopirellula baltica SH 1
Subsystem of KBase model GCF_000196115.1, a genome-scale metabolic model of Rhodopirellula baltica SH 1. It holds 6 reactions and 2 genes.
The model file names no subsystems; reactions are grouped by the subsystem or pathway that their identifiers have in BiGG, VMH, KEGG or MetaCyc, so a group may be only a fragment of its pathway.

1. rxn03012 (rxn03012_c0), EC 3.5.99.-
   L-2-Amino-6-oxopimelate => H2O + H+ + tetrahydrodipicolinate  (cytosol)

2. meso-2,6-diaminoheptanedioate carboxy-lyase (L-lysine-forming) (rxn00313_c0), EC 4.1.1.20
   H+ + meso-2,6-Diaminopimelate => CO2 + L-Lysine  (cytosol)
   Genes: RB9188

3. N-Succinyl-L-2,6-diaminoheptanedioate:2-oxoglutarate amino-transferase (rxn03087_c0), EC 2.6.1.17
   2-Oxoglutarate + N-Succinyl-L-2,6-diaminopimelate <=> L-Glutamate + N-Succinyl-L-2-amino-6-oxopimelate  (cytosol)
   Genes: RB8633

4. 2,3,4,5-Tetrahydrodipicolinate:NADP+ oxidoreductase (rxn02929_c0), EC 1.3.1.26
   NADPH + H+ + Dihydrodipicolinate => NADP + tetrahydrodipicolinate  (cytosol)

5. UDP-N-acetylmuramoyl-L-alanyl-D-glutamate:(L)-meso-2,6-diaminoheptanedioate gamma-ligase (ADP-forming) (rxn02011_c0), EC 6.3.2.13
   ATP + meso-2,6-Diaminopimelate + UDP-N-acetylmuramoyl-L-alanyl-D-glutamate => ADP + Phosphate + H+ + UDP-N-acetylmuramoyl-L-alanyl-D-gamma-glutamyl-meso-2-6-diaminopimelate  (cytosol)

6. UDP-N-acetylmuramoyl-L-alanyl-D-glutamyl-meso-2,6-diaminoheptanedioate:D-alanyl-D-alanine ligase(ADP-forming) (rxn03164_c0), EC 6.3.2.10, 6.3.2.15
   ATP + Ala-Ala + UDP-N-acetylmuramoyl-L-alanyl-D-gamma-glutamyl-meso-2-6-diaminopimelate => ADP + Phosphate + H+ + UDP-N-acetylmuramoyl-L-alanyl-D-glutamyl-6-carboxy-L-lysyl-D-alanyl- D-alanine  (cytosol)

Genes: RB9188, RB8633